One subsystem of Rectum.out.p_ctg.gfa.seq.fa.len.circular.fa.121 (ParkinsonLab/ChickenGIT_modeling), a genome-scale metabolic model of an organism or community that the file does not name: 4 reactions and 1 gene.

- H+ + ATP + Formate => H2O + CO2 + dATP in the cytosol. Anaerobic Adenosine desoxribonucleotide-triphosphate reductase (EC 1.1.98.6), encoded by Rectum_out_p_ctg_gfa_seq_fa_len_circular_203566_205683.
- H+ + Formate + CTP => H2O + CO2 + dCTP in the cytosol. Anaerobic Cytosine desoxribonucleotide-triphosphate reductase (EC 1.1.98.6), encoded by Rectum_out_p_ctg_gfa_seq_fa_len_circular_203566_205683.
- H+ + Formate + GTP => H2O + CO2 + dGTP in the cytosol. Anaerobic Guanine desoxribonucleotide-triphosphate reductase (EC 1.1.98.6), encoded by Rectum_out_p_ctg_gfa_seq_fa_len_circular_203566_205683.
- H+ + Formate + UTP => H2O + CO2 + dUTP in the cytosol. Anaerobic Uridine desoxribonucleotide-triphosphate reductase (EC 1.1.98.6), encoded by Rectum_out_p_ctg_gfa_seq_fa_len_circular_203566_205683.

Subsystem: guanosine deoxyribonucleotides de novo biosynthesis II